HS (PaulineGHG/aucomana): 5-methoxy-6-methylbenzimidazolyl adenosylcobamide biosynthesis from adenosylcobinamide-GDP
Organism: an organism or community that the file does not name
3 reactions and 4 genes.

1. nicotinate-nucleotide--dimethylbenzimidazole phosphoribosyltransferase (RXN-19301)
   β-nicotinate D-ribonucleotide + 5-methoxy-6-methylbenzimidazole -> 5-methoxy-6-methylbenzimidazole ribotide phosphate + nicotinate + H+  (cytosol)
   Genes: (CP000802_1_2106) or (CP000802_1_1237)

2. cobalamin 5'-phosphate synthase (RXN-19305)
   5-methoxy-6-methylbenzimidazole ribotide phosphate + adenosylcobinamide-GDP -> GMP + H+ + Coα-[α-(5-methoxy-6-methylbenzimidazolyl)]-Coβ-adenosylcobamide 5'-phosphate  (cytosol)
   Genes: CP000802_1_2107

3. alpha-ribazole phosphatase (RXN-19322)
   Coα-[α-(5-methoxy-6-methylbenzimidazolyl)]-Coβ-adenosylcobamide 5'-phosphate + H2O -> Coα-[α-(5-methoxy-6-methyl-benzimidazolyl)]-Coβ-adenosylcobamide + phosphate  (cytosol)
   Genes: CP000802_1_0689